Burkholderia.gladioli_10_model (LanCong07/maize): Amino acids and related molecules
Organism: Burkholderia gladioli
3 reactions.
The model file names no subsystems; reactions are grouped by the subsystem or pathway that their identifiers have in BiGG, VMH, KEGG or MetaCyc, so a group may be only a fragment of its pathway.

- L-Arginine + ATP <-> ADP + L Arginine phosphate + H+ in the cytosol. ATPL arginine N phosphotransferase (EC 2.7.3.3), no gene assigned. Rhea 22940, 22941; KEGG R00554; MetaNetX MNXR95943.
- L-Arginine + H2O -> L Ornithine + Urea in the cytosol. Arginase (EC 3.5.3.1), no gene assigned. Rhea 20569, 20570; KEGG R00551; MetaNetX MNXR95945.
- 2-Oxoglutarate + L Ornithine -> L-Glutamate 5-semialdehyde + L-Glutamate in the cytosol. Ornithine transaminase (EC 2.6.1.13), no gene assigned. Rhea 25160, 25161; KEGG R00667; MetaNetX MNXR102220.